Cardiolipin Biosynthesis CL(i-12:0/i-12:0/i-15:0/20:0) (SMP0376405)

Organism: Homo sapiens
Category: Metabolite Pathway / Metabolic

Summary
Cardiolipin (CL) is an important component of the inner mitochondrial membrane where it constitutes about 20% of the total lipid composition. It is essential for the optimal function of numerous enzymes that are involved in mitochondrial energy metabolism (Wikipedia). Cardiolipin biosynthesis occurs mainly in the mitochondria, but there also exists an alternative synthesis route for CDP-diacylglycerol that takes place in the endoplasmic reticulum. This second route may supplement this pathway. All membrane-localized enzymes are coloured dark green in the image. First, dihydroxyacetone phosphate (or glycerone phosphate) from glycolysis is used by the cytosolic enzyme glycerol-3-phosphate dehydrogenase [NAD(+)] to synthesize sn-glycerol 3-phosphate. Second, the mitochondrial outer membrane enzyme glycerol-3-phosphate acyltransferase esterifies an acyl-group to the sn-1 position of sn-glycerol 3-phosphate to form 1-acyl-sn-glycerol 3-phosphate (lysophosphatidic acid or LPA). Third, the enzyme 1-acyl-sn-glycerol-3-phosphate acyltransferase converts LPA into phosphatidic acid (PA or 1,2-diacyl-sn-glycerol 3-phosphate) by esterifying an acyl-group to the sn-2 position of the glycerol backbone. PA is then transferred to the inner mitochondrial membrane to continue cardiolipin synthesis. Fourth, magnesium-dependent phosphatidate cytidylyltransferase catalyzes the conversion of PA into CDP-diacylglycerol. Fifth, CDP-diacylglycerol--glycerol-3-phosphate 3-phosphatidyltransferase synthesizes phosphatidylglycerophosphate (PGP). Sixth, phosphatidylglycerophosphatase and protein-tyrosine phosphatase dephosphorylates PGP to form phosphatidylglycerol (PG). Last, cardiolipin synthase catalyzes the synthesis of cardiolipin by transferring a phosphatidyl group from a second CDP-diacylglycerol to PG. It requires a divalent metal cation cofactor.

Reactions among these elements
1. Dihydroxyacetone phosphate + NADH => Glycerol 3-phosphate + NAD; catalyst: Glycerol-3-phosphate dehydrogenase [NAD(+)], cytoplasmic (GPD1)
2. Isododecanoyl-CoA + Glycerol 3-phosphate => Coenzyme A + LysoPA(i-12:0/0:0); catalyst: Glycerol-3-phosphate acyltransferase (GPAM)
3. LysoPA(i-12:0/0:0) + Isododecanoyl-CoA => PA(i-12:0/i-12:0) + Coenzyme A; catalyst: 1-Acyl-sn-glycerol-3-phosphate acyltransferase epsilon (AGPAT5)
4. Cytidine triphosphate + PA(i-12:0/i-12:0) => Pyrophosphate + CDP-DG(i-12:0/i-12:0); catalyst: Phosphatidate cytidylyltransferase 2 (CDS2)
5. CDP-DG(i-12:0/i-12:0) + Glycerol 3-phosphate => PGP(i-12:0/i-12:0) + Cytidine monophosphate; catalyst: CDP-diacylglycerol--glycerol-3-phosphate 3-phosphatidyltransferase, mitochondrial (PGS1)

Proteins
Glycerol-3-phosphate dehydrogenase [NAD(+)], cytoplasmic (GPD1, P21695); 1-Acyl-sn-glycerol-3-phosphate acyltransferase epsilon (AGPAT5, Q9NUQ2); Phosphatidate cytidylyltransferase 2 (CDS2, O95674); CDP-diacylglycerol--glycerol-3-phosphate 3-phosphatidyltransferase, mitochondrial (PGS1, Q32NB8); Phosphatidylglycerophosphatase and protein-tyrosine phosphatase 1 (PTPMT1, Q8WUK0); Cardiolipin synthase (CRLS1, Q9UJA2); Glycerol-3-phosphate acyltransferase

Genes in the diagram
GPAM

Metabolites
CDP-DG(i-12:0/i-12:0); Coenzyme A; Cytidine monophosphate; Cytidine triphosphate; Dihydroxyacetone phosphate; Glycerol 3-phosphate; Hydrogen Ion; Isododecanoyl-CoA; LysoPA(i-12:0/0:0); NAD; NADH; PA(i-12:0/i-12:0); PG(16:0/16:0); PGP(i-12:0/i-12:0); Phosphate; Pyrophosphate; Water

References
PMID 16678169, PMID 21173190, PMID 22409430, PMID 18238778, PMID 24549054, PMID 7772607, PMID 14702039, PMID 17974005